A KEGG organism pathway
Organism: Synechococcus sp. KORDI-100 (Prokaryotes > Bacteria > Cyanobacteriota > Synechococcus)
Genes are placed on KEGG's reference pathway by orthology. The organism may not use every step.

[Reaction sequence 1 (genes listed for only part of it)]
Step 1: 5-Phospho-alpha-D-ribose 1-diphosphate <=> 1-(5-Phospho-D-ribosyl)-ATP. 1-(5-Phospho-D-ribosyl)-ATP + Diphosphate <=> ATP + 5-Phospho-alpha-D-ribose 1-diphosphate (R01071, EC 2.4.2.17). Catalysed by ATP phosphoribosyltransferase: KR100_11280; ATP phosphoribosyltransferase regulatory subunit: KR100_08970.
Step 2: 1-(5-Phospho-D-ribosyl)-ATP => Phosphoribosyl-AMP. 1-(5-Phospho-D-ribosyl)-ATP + H2O <=> Phosphoribosyl-AMP + Diphosphate (R04035, EC 3.6.1.31). Catalysed by phosphoribosyl-AMP cyclohydrolase / phosphoribosyl-ATP pyrophosphohydrolase: KR100_11065.
Step 3: Phosphoribosyl-AMP => 5-(5-Phospho-D-ribosylaminoformimino)-1-(5-phosphoribosyl)-imidazole-4-carboxamide. Phosphoribosyl-AMP + H2O <=> 5-(5-Phospho-D-ribosylaminoformimino)-1-(5-phosphoribosyl)-imidazole-4-carboxamide (R04037, EC 3.5.4.19). Catalysed by phosphoribosyl-AMP cyclohydrolase / phosphoribosyl-ATP pyrophosphohydrolase: KR100_11065.
Step 4: 5-(5-Phospho-D-ribosylaminoformimino)-1-(5-phosphoribosyl)-imidazole-4-carboxamide <=> N-(5'-Phospho-D-1'-ribulosylformimino)-5-amino-1-(5''-phospho-D-ribosyl)-4-imidazolecarboxamide (R04640, EC 5.3.1.16). Catalysed by phosphoribosylformimino-5-aminoimidazole carboxamide ribotide isomerase: KR100_06155.
Step 5: N-(5'-Phospho-D-1'-ribulosylformimino)-5-amino-1-(5''-phospho-D-ribosyl)-4-imidazolecarboxamide => D-erythro-1-(Imidazol-4-yl)glycerol 3-phosphate. N-(5'-Phospho-D-1'-ribulosylformimino)-5-amino-1-(5''-phospho-D-ribosyl)-4-imidazolecarboxamide + L-Glutamine <=> D-erythro-1-(Imidazol-4-yl)glycerol 3-phosphate + 1-(5'-Phosphoribosyl)-5-amino-4-imidazolecarboxamide + L-Glutamate (R04558, EC 4.3.2.10). Catalysed by imidazole glycerol-phosphate synthase subunit HisF: KR100_12035; imidazole glycerol-phosphate synthase subunit HisH: KR100_05815.
Step 6: D-erythro-1-(Imidazol-4-yl)glycerol 3-phosphate => 3-(Imidazol-4-yl)-2-oxopropyl phosphate. D-erythro-1-(Imidazol-4-yl)glycerol 3-phosphate <=> 3-(Imidazol-4-yl)-2-oxopropyl phosphate + H2O (R03457, EC 4.2.1.19). Catalysed by imidazoleglycerol-phosphate dehydratase: KR100_02430.
Step 7: 3-(Imidazol-4-yl)-2-oxopropyl phosphate <=> L-Histidinol phosphate. L-Histidinol phosphate + 2-Oxoglutarate <=> 3-(Imidazol-4-yl)-2-oxopropyl phosphate + L-Glutamate (R03243, EC 2.6.1.9). Catalysed by histidinol-phosphate aminotransferase: KR100_15105.
Step 8: L-Histidinol phosphate => L-Histidinol. Reaction R03013. No gene is listed for this step.
Step 9: L-Histidinol => L-Histidinal. L-Histidinol + NAD+ <=> L-Histidinal + NADH + H+ (R03012, EC 1.1.1.23). Catalysed by histidinol dehydrogenase: KR100_12820.
Step 10: L-Histidinal => L-Histidine. L-Histidinal + H2O + NAD+ <=> L-Histidine + NADH + H+ (R01163, EC 1.1.1.23). Catalysed by histidinol dehydrogenase: KR100_12820.

[Further reactions]
L-Histidine => Hercynine. L-Histidine + 3 S-Adenosyl-L-methionine + H+ <=> Hercynine + 3 S-Adenosyl-L-homocysteine (R01169, EC 2.1.1.44). Catalysed by L-histidine Nalpha-methyltransferase: KR100_01780.
Imidazole-4-acetaldehyde => Imidazole-4-acetate. Imidazole-4-acetaldehyde + NAD+ + H2O <=> Imidazole-4-acetate + NADH + H+ (R04065, EC 1.2.1.3). Catalysed by aldehyde dehydrogenase (NAD+): KR100_03955.
N-Formyl-L-aspartate => L-Aspartate. N-Formyl-L-aspartate + H2O <=> Formate + L-Aspartate (R00526, EC 3.5.1.15). Catalysed by aspartoacylase: KR100_04135.

[Compounds on the reference map, across all species]
L-Glutamate; 2-Oxoglutarate; L-Aspartate; 5-Phospho-alpha-D-ribose 1-diphosphate; L-Histidine; Carnosine; Histamine; N-Formimino-L-glutamate; Urocanate; L-Histidinol; N-Formyl-L-aspartate; N-Formyl-L-glutamate; L-Histidinol phosphate; N(pi)-Methyl-L-histidine; beta-Alanyl-N(pi)-methyl-L-histidine; 3-(Imidazol-4-yl)-2-oxopropyl phosphate; L-Histidinal; 1-(5-Phospho-D-ribosyl)-ATP; Phosphoribosyl-AMP; Imidazole-4-acetate; Imidazol-5-yl-pyruvate; N-Formimino-L-aspartate; 4-Imidazolone-5-propanoate; 1-(5-Phosphoribosyl)imidazole-4-acetate; D-erythro-1-(Imidazol-4-yl)glycerol 3-phosphate; 1-(5'-Phosphoribosyl)-5-amino-4-imidazolecarboxamide; 5-(5-Phospho-D-ribosylaminoformimino)-1-(5-phosphoribosyl)-imidazole-4-carboxamide; N-(5'-Phospho-D-1'-ribulosylformimino)-5-amino-1-(5''-phospho-D-ribosyl)-4-imidazolecarboxamide; N-Methylhistamine; Imidazole-4-acetaldehyde; (1-Ribosylimidazole)-4-acetate; 4-Imidazolone-5-acetate; 4-(beta-Acetylaminoethyl)imidazole; Hydantoin-5-propionate; Imidazole lactate; Ergothioneine; Thiourocanic acid; 4-Oxoglutaramate; Hercynine; Methylimidazole acetaldehyde; Methylimidazoleacetic acid; N-Carbamyl-L-glutamate; Isoglutamine; Formylisoglutamine; Dihydrourocanate; S-(Hercyn-2-yl)-L-cysteine S-oxide; gamma-L-Glutamyl-S-(hercyn-2-yl)-L-cysteine S-oxide

This pathway is Histidine metabolism - Synechococcus sp. KORDI-100.
KEGG pathway synk00340
Class: Metabolism > Amino acid metabolism

[Related pathways]
Pentose phosphate pathway; Purine metabolism; Alanine, aspartate and glutamate metabolism
